One subsystem of ViNE_precursor (diCenzo-GC/ViNE_Reconstruction), a genome-scale metabolic model of an organism or community that the file does not name: 15 reactions and 15 genes.

- NoduleI_PROTON + NoduleI_TRP => NoduleI_CARBON-DIOXIDE + NoduleI_TRYPTAMINE in the C. Tryptophan decarboxylase, encoded by NoduleI_MtrunA17Chr8g0347561 or NoduleI_MtrunA17Chr2g0292011.
- NoduleI_TRYPTAMINE + NoduleI_OXYGEN-MOLECULE + NoduleI_WATER => NoduleI_PROTON + NoduleI_AMMONIA + NoduleI_HYDROGEN-PEROXIDE + NoduleI_INDOLE_ACETALDEHYDE in the compartment X. tryptamine oxidase, encoded by NoduleI_MtrunA17Chr5g0412801.
- NoduleI_OXYGEN-MOLECULE + NoduleI_WATER + NoduleI_INDOLE_ACETALDEHYDE => NoduleI_PROTON + NoduleI_INDOLE_ACETATE_AUXIN + NoduleI_HYDROGEN-PEROXIDE in the compartment X. indole-3-acetaldehyde oxidase, no gene assigned.
- NoduleIId_PROTON + NoduleIId_TRP => NoduleIId_CARBON-DIOXIDE + NoduleIId_TRYPTAMINE in the C. Tryptophan decarboxylase, encoded by NoduleIId_MtrunA17Chr8g0347561 or NoduleIId_MtrunA17Chr2g0292011.
- NoduleIId_TRYPTAMINE + NoduleIId_OXYGEN-MOLECULE + NoduleIId_WATER => NoduleIId_PROTON + NoduleIId_AMMONIA + NoduleIId_HYDROGEN-PEROXIDE + NoduleIId_INDOLE_ACETALDEHYDE in the compartment X. tryptamine oxidase, encoded by NoduleIId_MtrunA17Chr5g0412801.
- NoduleIId_OXYGEN-MOLECULE + NoduleIId_WATER + NoduleIId_INDOLE_ACETALDEHYDE => NoduleIId_PROTON + NoduleIId_INDOLE_ACETATE_AUXIN + NoduleIId_HYDROGEN-PEROXIDE in the compartment X. indole-3-acetaldehyde oxidase, no gene assigned.
- NoduleIIp_PROTON + NoduleIIp_TRP => NoduleIIp_CARBON-DIOXIDE + NoduleIIp_TRYPTAMINE in the C. Tryptophan decarboxylase, encoded by NoduleIIp_MtrunA17Chr8g0347561 or NoduleIIp_MtrunA17Chr2g0292011.
- NoduleIIp_TRYPTAMINE + NoduleIIp_OXYGEN-MOLECULE + NoduleIIp_WATER => NoduleIIp_PROTON + NoduleIIp_AMMONIA + NoduleIIp_HYDROGEN-PEROXIDE + NoduleIIp_INDOLE_ACETALDEHYDE in the compartment X. tryptamine oxidase, encoded by NoduleIIp_MtrunA17Chr5g0412801.
- NoduleIIp_OXYGEN-MOLECULE + NoduleIIp_WATER + NoduleIIp_INDOLE_ACETALDEHYDE => NoduleIIp_PROTON + NoduleIIp_INDOLE_ACETATE_AUXIN + NoduleIIp_HYDROGEN-PEROXIDE in the compartment X. indole-3-acetaldehyde oxidase, no gene assigned.
- NoduleIZ_PROTON + NoduleIZ_TRP => NoduleIZ_CARBON-DIOXIDE + NoduleIZ_TRYPTAMINE in the C. Tryptophan decarboxylase, encoded by NoduleIZ_MtrunA17Chr8g0347561 or NoduleIZ_MtrunA17Chr2g0292011.
- NoduleIZ_TRYPTAMINE + NoduleIZ_OXYGEN-MOLECULE + NoduleIZ_WATER => NoduleIZ_PROTON + NoduleIZ_AMMONIA + NoduleIZ_HYDROGEN-PEROXIDE + NoduleIZ_INDOLE_ACETALDEHYDE in the compartment X. tryptamine oxidase, encoded by NoduleIZ_MtrunA17Chr5g0412801.
- NoduleIZ_OXYGEN-MOLECULE + NoduleIZ_WATER + NoduleIZ_INDOLE_ACETALDEHYDE => NoduleIZ_PROTON + NoduleIZ_INDOLE_ACETATE_AUXIN + NoduleIZ_HYDROGEN-PEROXIDE in the compartment X. indole-3-acetaldehyde oxidase, no gene assigned.
- NoduleIII_PROTON + NoduleIII_TRP => NoduleIII_CARBON-DIOXIDE + NoduleIII_TRYPTAMINE in the C. Tryptophan decarboxylase, encoded by NoduleIII_MtrunA17Chr8g0347561 or NoduleIII_MtrunA17Chr2g0292011.
- NoduleIII_TRYPTAMINE + NoduleIII_OXYGEN-MOLECULE + NoduleIII_WATER => NoduleIII_PROTON + NoduleIII_AMMONIA + NoduleIII_HYDROGEN-PEROXIDE + NoduleIII_INDOLE_ACETALDEHYDE in the compartment X. tryptamine oxidase, encoded by NoduleIII_MtrunA17Chr5g0412801.
- NoduleIII_OXYGEN-MOLECULE + NoduleIII_WATER + NoduleIII_INDOLE_ACETALDEHYDE => NoduleIII_PROTON + NoduleIII_INDOLE_ACETATE_AUXIN + NoduleIII_HYDROGEN-PEROXIDE in the compartment X. indole-3-acetaldehyde oxidase, no gene assigned.

Genes: NoduleI_MtrunA17Chr8g0347561, NoduleI_MtrunA17Chr2g0292011, NoduleI_MtrunA17Chr5g0412801, NoduleIId_MtrunA17Chr8g0347561, NoduleIId_MtrunA17Chr2g0292011, NoduleIId_MtrunA17Chr5g0412801, NoduleIIp_MtrunA17Chr8g0347561, NoduleIIp_MtrunA17Chr2g0292011, NoduleIIp_MtrunA17Chr5g0412801, NoduleIZ_MtrunA17Chr8g0347561, NoduleIZ_MtrunA17Chr2g0292011, NoduleIZ_MtrunA17Chr5g0412801, NoduleIII_MtrunA17Chr8g0347561, NoduleIII_MtrunA17Chr2g0292011, NoduleIII_MtrunA17Chr5g0412801

Subsystem: tryptophan degradation VI (via tryptamine)